One subsystem of 712531.0 (lanl/friendlyNets), a genome-scale metabolic model of Selenomonas sp. oral taxon 137: 5 reactions and 6 genes.
The model file names no subsystems; reactions are grouped by the subsystem or pathway that their identifiers have in BiGG, VMH, KEGG or MetaCyc, so a group may be only a fragment of its pathway.

- Glycerate + NAD <-> Tartronate semialdehyde + NADH + H+ in the cytosol. (R)-Glycerate:NAD+ oxidoreductase (EC 1.1.1.60), encoded by EFR40651.1.
- NADP + Glycerate <-> NADPH + H+ + Tartronate semialdehyde in the cytosol. (R)-Glycerate:NADP+ oxidoreductase (EC 1.1.1.60), encoded by EFR40651.1.
- Tartrate -> H2O + Oxaloacetate in the cytosol. (R,R)-tartrate hydro-lyase (oxaloacetate-forming) (EC 4.2.1.32), encoded by EFR40424.1 or EFR40518.1.
- NAD + Formate -> NADH + CO2 in the cytosol. Formate:NAD+ oxidoreductase (EC 1.17.1.9, 1.2.1.2), encoded by EFR40094.1 or EFR40175.1.
- 2-Phosphoglycolate + H2O -> Glycolate + Phosphate in the cytosol. 2-Phosphoglycolate phosphohydrolase (EC 3.1.3.18), encoded by EFR40193.1.

Subsystem: Glyoxylate and dicarboxylate metabolism